One subsystem of KBase model GCF_001456065.2, a genome-scale metabolic model of Clostridium butyricum: 12 reactions and 9 genes.
The model file names no subsystems; reactions are grouped by the subsystem or pathway that their identifiers have in BiGG, VMH, KEGG or MetaCyc, so a group may be only a fragment of its pathway.

1. L-Tyrosine:2-oxoglutarate aminotransferase, EC 2.6.1.1, 2.6.1.5, 2.6.1.57
   2-Oxoglutarate + L-Tyrosine <-> L-Glutamate + p-hydroxyphenylpyruvate  (cytosol)
   Genes: (ATN24_RS05865 and ATN24_RS11115 and ATN24_RS05675 and ATN24_RS04810 and ATN24_RS20400 and ATN24_RS07940 and ATN24_RS11180) or ATN24_RS05865 or (ATN24_RS09565 and ATN24_RS13710)
   KEGG R00734

2. chorismate pyruvate-lyase (4-hydroxybenzoate-forming), EC 4.1.3.40
   Chorismate -> Pyruvate + 4-Hydroxybenzoate  (cytosol)
   KEGG R01302

3. all-trans-octaprenyl-diphosphate:4-hydroxybenzoate 3-octaprenyltransferase, EC 2.5.1.-, 2.5.1.39
   4-Hydroxybenzoate + Farnesylfarnesylgeraniol -> PPi + H+ + 3-Octaprenyl-4-hydroxybenzoate  (cytosol)
   KEGG R05615

4. 3-octaprenyl-4-hydroxybenzoate carboxy-lyase, EC 4.1.1.-
   H+ + 3-Octaprenyl-4-hydroxybenzoate -> CO2 + 2-Octaprenylphenol  (cytosol)
   KEGG R04986

5. S-adenosyl-L-methionine:3-(all-trans-octaprenyl)benzene-1,2-diol 2-O-methyltransferase, EC 2.1.1.222
   S-Adenosyl-L-methionine + 2-Octaprenyl-6-hydroxyphenol -> S-Adenosyl-homocysteine + H+ + 2-Octaprenyl-6-methoxyphenol  (cytosol)
   KEGG R04988

6. (1R,6R)-6-hydroxy-2-succinylcyclohexa-2,4-diene-1-carboxylate hydrolyase (2-succinylbenzoate-forming), EC 4.2.1.113
   SHCHC -> H2O + Succinylbenzoate  (cytosol)
   KEGG R04031

7. O-Succinylbenzoate:CoA ligase (AMP-forming), EC 6.2.1.26
   ATP + CoA + Succinylbenzoate -> PPi + AMP + H+ + Succinylbenzoyl-CoA  (cytosol)
   KEGG R04030

8. O-Succinylbenzoyl-CoA 1,4-dihydroxy-2-naphthoate-lyase, EC 4.1.3.36
   Succinylbenzoyl-CoA -> CoA + 1-4-Dihydroxy-2-naphthoate  (cytosol)
   KEGG R04150

9. Chorismate hydroxymutase, EC 5.4.4.2, 5.4.99.6
   Chorismate -> Isochorismate  (cytosol)
   KEGG R01717

10. rxn03397_c0, EC 2.1.1.201
   S-Adenosyl-L-methionine + 2-Octaprenyl-6-methoxy-1,4-benzoquinone -> S-Adenosyl-homocysteine + H+ + 2-Octaprenyl-3-methyl-6-methoxy-1,4-benzoquinone  (cytosol)
   KEGG R04990

11. 2-Octaprenyl-3-methyl-6-methoxy-1,4-benzoquinone ,NADPH2:oxygen oxidoreductase, EC 1.14.13.-
   NADPH + O2 + H+ + 2-Octaprenyl-3-methyl-6-methoxy-1,4-benzoquinone -> H2O + NADP + 2-Octaprenyl-3-methyl-5-hydroxy-6-methoxy-1,4-benzoquinone  (cytosol)
   KEGG R06146

12. 3-demethylubiquinone-9 3-o-methyltransferase, EC 2.1.1.64
   S-Adenosyl-L-methionine + 2-Octaprenyl-3-methyl-5-hydroxy-6-methoxy-1,4-benzoquinone -> S-Adenosyl-homocysteine + H+ + Ubiquinone-8  (cytosol)
   KEGG R05614

Genes: ATN24_RS05865, ATN24_RS11115, ATN24_RS05675, ATN24_RS04810, ATN24_RS20400, ATN24_RS07940, ATN24_RS11180, ATN24_RS09565, ATN24_RS13710

Subsystem: Ubiquinone and other terpenoid-quinone biosynthesis